Histidine metabolism in Lentilactobacillus parabuchneri
Subsystem of Lactobacillus parabuchneri strain FAM21731 (Tjmoutinho/Lactobacillus), a genome-scale metabolic model of Lentilactobacillus parabuchneri. It holds 13 reactions and 11 genes.
The model file names no subsystems; reactions are grouped by the subsystem or pathway that their identifiers have in BiGG, VMH, KEGG or MetaCyc, so a group may be only a fragment of its pathway.

reaction | equation | compartment | EC | gene rule | PMID
rxn02320_c: 5-Amino-2-oxopentanoate:2-oxoglutarate aminotransferase | 2-Oxoglutarate + L-histidinol-phosphate <=> L-Glutamate + imidazole acetol-phosphate | cytosol | 2.6.1.9 | 152331_._16_._peg_._179 | -
rxn01639_c: N-Formimino-L-glutamate formiminohydrolase | L-Glutamate + Formamide => H2O + N-Formimino-L-glutamate | cytosol | 3.5.3.8 | 152331_._16_._peg_._550 | -
rxn01641_c: 5-Formiminotetrahydrofolate:L-glutamate N-formiminotransferase | L-Glutamate + 5-Formiminotetrahydrofolate <=> Tetrahydrofolate + N-Formimino-L-glutamate | cytosol | 2.1.2.5 | 152331_._16_._peg_._2247 | -
rxn02160_c: L-Histidinol-phosphate phosphohydrolase | H2O + L-histidinol-phosphate => Phosphate + L-Histidinol | cytosol | 3.1.3.15 | 152331_._16_._peg_._188 | -
rxn02159_c: L-Histidinol:NAD+ oxidoreductase | NAD + L-Histidinol <=> NADH + H+ + L-Histidinal | cytosol | 1.1.1.23 | 152331_._16_._peg_._251 or 152331_._16_._peg_._251 | -
rxn00863_c: L-Histidinal:NAD+ oxidoreductase | H2O + NAD + L-Histidinal => NADH + 2 H+ + L-Histidine | cytosol | 1.1.1.23 | 152331_._16_._peg_._251 or 152331_._16_._peg_._251 | -
rxn02353_c: beta-Alanyl-N(pai)-methyl-L-histidine hydrolase | H2O + Anserine <=> beta-Alanine + 1-Methylhistidine | cytosol | 3.4.13.20, 3.4.13.5 | 152331_._16_._peg_._2438 | -
rxn00376_c: N-Formyl-L-aspartate amidohydrolase | H2O + N-Formyl-L-aspartate <=> L-Aspartate + Formate | cytosol | 3.5.1.15, 3.5.1.8 | 152331_._16_._peg_._2025 | -
rxn02834_c: Phosphoribosyl-ATP pyrophosphohydrolase | H2O + Phosphoribosyl-ATP => PPi + 2 H+ + Phosphoribosyl-AMP | cytosol | 3.6.1.31 | 152331_._16_._peg_._180 | -
rxn02835_c: 1-(5-phospho-D-ribosyl)-AMP 1,6-hydrolase | H2O + Phosphoribosyl-AMP <=> phosphoribosylformiminoaicar-phosphate | cytosol | 3.5.4.19 | 152331_._16_._peg_._180 | -
rxn03175_c: N-(5'-Phospho-D-ribosylformimino)-5-amino-1- (5''-phospho-D-ribosyl)-4-imidazolecarboxamide ketol-isomerase | H+ + phosphoribosylformiminoaicar-phosphate <=> phosphoribulosylformimino-AICAR-phosphate | cytosol | 5.3.1.16 | 152331_._16_._peg_._183 | -
rxn03135_c: Imidazole-glycerol-3-phosphate synthase | L-Glutamine + phosphoribulosylformimino-AICAR-phosphate => L-Glutamate + 2 H+ + D-erythro-imidazol-glycerol-phosphate + AICAR | cytosol | 2.4.2.-, 4.1.3.-, 4.3.2.10 | 152331_._16_._peg_._182 | -
rxn02473_c: D-erythro-1-(Imidazol-4-yl)glycerol 3-phosphate hydro-lyase | D-erythro-imidazol-glycerol-phosphate => H2O + imidazole acetol-phosphate | cytosol | 4.2.1.19 | 152331_._16_._peg_._185 | -

Genes: 152331_._16_._peg_._179, 152331_._16_._peg_._188, 152331_._16_._peg_._251, 152331_._16_._peg_._180, 152331_._16_._peg_._2438, 152331_._16_._peg_._183, 152331_._16_._peg_._2025, 152331_._16_._peg_._182, 152331_._16_._peg_._550, 152331_._16_._peg_._185, 152331_._16_._peg_._2247